Alanine and Aspartate Metabolism in an organism or community that the file does not name
Subsystem of SRR9275399.asm1 (Gibbons-Lab/2021_microbiome_course_data), a genome-scale metabolic model of an organism or community that the file does not name. It holds 9 reactions and 12 genes.
The model file names no subsystems; reactions are grouped by the subsystem or pathway that their identifiers have in BiGG, VMH, KEGG or MetaCyc, so a group may be only a fragment of its pathway.

- L-Alanine <-> D-Alanine in the cytosol. Alanine racemase (EC 5.1.1.1), encoded by k79_108_2 or k79_258_29.
- 2-Oxoglutarate + L-Alanine <-> L-Glutamate + Pyruvate in the cytosol. L-alanine transaminase (EC 2.6.1.2), encoded by k79_220_32 or k79_271_12.
- 2-Oxoglutarate + L-Aspartate <-> L-Glutamate + Oxaloacetate in the cytosol. Aspartate transaminase (EC 2.6.1.1), encoded by k79_210_102 or k79_220_32 or k79_248_26 or k79_271_12.
- L-Alanine + Oxaloacetate <-> L-Aspartate + Pyruvate in the cytosol. E L-alanine-alpha-keto acid aminotransferase (EC 2.6.1.12), encoded by k79_91_9.
- L-Aspartate + ATP + L-Glutamine + H2O -> AMP + L-Asparagine + L-Glutamate + H+ + Diphosphate in the cytosol. Asparagine synthase (glutamine-hydrolysing) (EC 6.3.5.4), encoded by k79_170_28 or k79_22_3.
- L-Asparagine + H2O -> L-Aspartate + Ammonium in the cytosol. L-asparaginase (EC 3.5.1.1, 3.5.1.38, 3.5.5.4), encoded by k79_166_58 or k79_170_28.
- L-Aspartate + ATP + Ammonium -> AMP + L-Asparagine + H+ + Diphosphate in the cytosol. Asparagine synthetase (EC 6.3.1.1, 6.3.5.4), encoded by k79_22_3 or k79_46_19.
- L-Aspartate + H2O + O2 -> Hydrogen peroxide + Ammonium + Oxaloacetate in the cytosol. L-aspartate oxidase (EC 1.4.3.16, 1.4.3.2), encoded by k79_61_41.
- L-Asparagine + H2O -> L-Aspartate + Ammonium in the periplasm. L-asparaginase (EC 3.5.1.1, 3.5.1.38, 3.5.5.4), encoded by k79_166_58.